R_bromii_L263 (cumbof/muODE): tetrahydromonapterin biosynthesis
Organism: an organism or community that the file does not name
5 reactions and 1 gene.

- H2O + GTP -> 2 H+ + Formate + 7,8-Dihydroneopterin 3'-triphosphate in the cytosol. GTP 7,8-8,9-dihydrolase (EC 3.5.4.16), encoded by NZ_DS480318_1_126. KEGG R00424; MetaNetX MNXR100453.
- H2O + Formamidopyrimidine nucleoside triphosphate <-> H+ + Formate + 2,5-Diaminopyrimidine nucleoside triphosphate in the cytosol. formamidopyrimidine nucleoside triphosphate amidohydrolase (EC 3.5.4.16), encoded by NZ_DS480318_1_126. MetaNetX MNXR105382.
- 2,5-Diaminopyrimidine nucleoside triphosphate <-> 2,5-Diamino-6-(5'-triphosphoryl-3',4'-trihydroxy-2'-oxopentyl)- amino-4-oxopyrimidine in the cytosol. 2,5-Diaminopyrimidine nucleoside triphosphate mutase (EC 3.5.4.16), encoded by NZ_DS480318_1_126. KEGG R05048; MetaNetX MNXR105383.
- 2,5-Diamino-6-(5'-triphosphoryl-3',4'-trihydroxy-2'-oxopentyl)- amino-4-oxopyrimidine -> H2O + 7,8-Dihydroneopterin 3'-triphosphate in the cytosol. 2-Amino-4-hydroxy-6-(erythro-1,2,3-trihydroxypropyl) dihydropteridine triphosphate hydrolase (EC 3.5.4.16), encoded by NZ_DS480318_1_126. KEGG R04639; MetaNetX MNXR105370.
- H2O + GTP -> H+ + Formamidopyrimidine nucleoside triphosphate in the cytosol. GTP 8,9-hydrolase (EC 3.5.4.16), encoded by NZ_DS480318_1_126. MetaNetX MNXR105308.